Path2Models BMID000000142459: Fatty acid degradation
Organism: Octadecabacter arcticus 238
23 reactions and 13 genes.
The model assigns no subsystems; reactions are grouped by the KEGG pathway of their KEGG reaction, so a group may be only a fragment of its pathway. Arrows are two-way because the pipeline did not curate directions.

1. (S)-3-Hydroxybutanoyl-CoA:NAD+ oxidoreductase (MNXR2899_i), EC 1.1.1.157, 1.1.1.211, 1.1.1.35
   H(+) + NADH(2-) + acetoacetyl-CoA(4-) ⇌ (S)-3-hydroxybutanoyl-CoA(4-) + NAD(+)  (intracellular)
   Genes: OA238_c33070 or OA238_c02350
   KEGG R01975

2. (S)-3-Hydroxybutanoyl-CoA hydro-lyase (MNXR1863_i), EC 4.2.1.-, 4.2.1.116, 4.2.1.17, 4.2.1.55
   H2O + crotonoyl-CoA(4-) ⇌ (S)-3-hydroxybutanoyl-CoA(4-)  (intracellular)
   Genes: OA238_c33070 or OA238_c48670
   KEGG R03026

3. (S)-3-Hydroxybutanoyl-CoA 3-epimerase (MNXR6494_i), EC 5.1.2.3
   (R)-3-hydroxybutanoyl-CoA(4-) ⇌ (S)-3-hydroxybutanoyl-CoA(4-)  (intracellular)
   Genes: OA238_c33070
   KEGG R03276

4. (S)-hydroxyhexanoyl-CoA:NAD+ oxidoreductase (MNXR2901_i), EC 1.1.1.211, 1.1.1.35
   H(+) + NADH(2-) + 3-oxohexanoyl-CoA ⇌ (S)-3-hydroxyhexanoyl-CoA + NAD(+)  (intracellular)
   Genes: OA238_c33070
   KEGG R04748

5. (S)-Hydroxyhexanoyl-CoA hydro-lyase (MNXR1866_i), EC 4.2.1.-, 4.2.1.17, 4.2.1.74
   H2O + trans-hex-2-enoyl-CoA ⇌ (S)-3-hydroxyhexanoyl-CoA  (intracellular)
   Genes: OA238_c33070
   KEGG R04749

6. (S)-hydroxyoctanoyl-CoA:NAD+ oxidoreductase (MNXR2902_i), EC 1.1.1.211, 1.1.1.35
   H(+) + NADH(2-) + 3-oxooctanoyl-CoA ⇌ (S)-3-hydroxyoctanoyl-CoA + NAD(+)  (intracellular)
   Genes: OA238_c33070
   KEGG R04745

7. (S)-Hydroxyoctanoyl-CoA hydro-lyase (MNXR1867_i), EC 4.2.1.17, 4.2.1.74
   H2O + trans-oct-2-enoyl-CoA ⇌ (S)-3-hydroxyoctanoyl-CoA  (intracellular)
   Genes: OA238_c33070
   KEGG R04746

8. (S)-hydroxydecanoyl-CoA:NAD+ oxidoreductase (MNXR2903_i), EC 1.1.1.211, 1.1.1.35
   H(+) + NADH(2-) + 3-oxodecanoyl-CoA ⇌ (S)-3-hydroxydecanoyl-CoA + NAD(+)  (intracellular)
   Genes: OA238_c33070
   KEGG R04743

9. (S)-Hydroxydecanoyl-CoA hydro-lyase (MNXR1868_i), EC 4.2.1.17, 4.2.1.74
   H2O + trans-dec-2-enoyl-CoA ⇌ (S)-3-hydroxydecanoyl-CoA  (intracellular)
   Genes: OA238_c33070
   KEGG R04744

10. (S)-3-hydroxydodecanoyl-CoA:NAD+ oxidoreductase (MNXR2904_i), EC 1.1.1.211, 1.1.1.35
   H(+) + NADH(2-) + 3-oxolauroyl-CoA ⇌ (S)-3-hydroxylauroyl-CoA + NAD(+)  (intracellular)
   Genes: OA238_c33070
   KEGG R04741

11. (S)-3-Hydroxydodecanoyl-CoA hydro-lyase (MNXR1869_i), EC 4.2.1.17, 4.2.1.74
   H2O + trans-dodec-2-enoyl-CoA(4-) ⇌ (S)-3-hydroxylauroyl-CoA  (intracellular)
   Genes: OA238_c33070
   KEGG R04170

12. primary_alcohol:NAD+ oxidoreductase (MNXR5765_i), EC 1.1.1.1, 1.1.1.71
   H(+) + NADH(2-) + aldehyde ⇌ NAD(+) + a primary alcohol  (intracellular)
   Genes: OA238_c26640
   KEGG R00623, R07326

13. Alkane,reduced-rubredoxin:oxygen 1-oxidoreductase (MNXR59350_i), EC 1.14.15.3
   A + dioxygen + a reduced rubredoxin ⇌ H2O + an oxidized rubredoxin + a primary alcohol  (intracellular)
   Genes: OA238_c27230
   KEGG R02281

14. Fatty acid,reduced rubredoxin:oxygen oxidoreductase (omega-hydroxylating) (MNXR59243_i), EC 1.14.15.3
   H2O + an oxidized rubredoxin + omega-hydroxy fatty acid ⇌ dioxygen + a reduced rubredoxin + fatty acid anion  (intracellular)
   Genes: OA238_c27230
   KEGG R01347

15. Fatty acid,reduced-flavoprotein:oxygen oxidoreductase (omega-hydroxylating) (MNXR59244_i), EC 1.14.15.3
   H2O + an oxidized flavoprotein + omega-hydroxy fatty acid ⇌ a reduced flavoprotein + dioxygen + fatty acid anion  (intracellular)
   Genes: OA238_c27230
   KEGG R01348

16. (S)-3-Hydroxytetradecanoyl-CoA:NAD+ oxidoreductase (MNXR2905_i), EC 1.1.1.211, 1.1.1.35
   H(+) + NADH(2-) + 3-oxotetradecanoyl-CoA ⇌ (S)-3-hydroxytetradecanoyl-CoA + NAD(+)  (intracellular)
   Genes: OA238_c33070
   KEGG R04739

17. (S)-3-Hydroxytetradecanoyl-CoA hydro-lyase (MNXR1870_i), EC 4.2.1.17, 4.2.1.74
   H2O + trans-tetradec-2-enoyl-CoA ⇌ (S)-3-hydroxytetradecanoyl-CoA  (intracellular)
   Genes: OA238_c33070
   KEGG R04740

18. (S)-3-Hydroxyhexadecanoyl-CoA:NAD+ oxidoreductase (MNXR2906_i), EC 1.1.1.211, 1.1.1.35
   H(+) + NADH(2-) + 3-oxopalmitoyl-CoA(4-) ⇌ NAD(+) + (S)-3-hydroxypalmitoyl-CoA  (intracellular)
   Genes: OA238_c33070
   KEGG R04737

19. (S)-3-Hydroxyhexadecanoyl-CoA hydro-lyase (MNXR1871_i), EC 4.2.1.17, 4.2.1.74
   H2O + (E)-hexadec-2-enoyl-CoA ⇌ (S)-3-hydroxypalmitoyl-CoA  (intracellular)
   Genes: OA238_c33070
   KEGG R04738

20. cis,cis-3,6-Dodecadienoyl-CoA delta3-cis-delta2-trans-isomerase (MNXR41664_i), EC 5.3.3.8
   trans,cis-Lauro-2,6-dienoyl-CoA ⇌ cis,cis-3,6-Dodecadienoyl-CoA  (intracellular)
   Genes: OA238_c33070
   KEGG R04756

21. butanoyl-CoA:acetyl-CoA C-butanoyltransferase (MNXR343_i), EC 2.3.1.155, 2.3.1.16, 2.3.1.9
   CoA + 3-oxohexanoyl-CoA ⇌ acetyl-CoA(4-) + butanoyl-CoA  (intracellular)
   Genes: OA238_160p1440 or OA238_c00230 or OA238_c33060 or OA238_c37860 or OA238_c40960 or OA238_c42670
   KEGG R01177

22. Acetyl-CoA:acetyl-CoA C-acetyltransferase (MNXR341_i), EC 2.3.1.16, 2.3.1.9
   CoA + acetoacetyl-CoA(4-) ⇌ 2 acetyl-CoA(4-)  (intracellular)
   Genes: OA238_160p1440 or OA238_c00230 or OA238_c33060 or OA238_c37860 or OA238_c40960 or OA238_c42670
   KEGG R00238

23. Glutaryl-CoA:(acceptor) 2,3-oxidoreductase (decarboxylating) (MNXR55598_i), EC 1.3.8.6, 1.3.99.7
   H(+) + CO(2) + crotonoyl-CoA(4-) + FADH2 ⇌ 2 H(+) + glutaryl-CoA(5-) + FAD  (intracellular)
   Genes: OA238_c25970 or OA238_c28100
   KEGG R02487

Genes: OA238_c33070, OA238_c02350, OA238_c48670, OA238_160p1440, OA238_c00230, OA238_c33060, OA238_c37860, OA238_c40960, OA238_c42670, OA238_c27230, OA238_c26640, OA238_c25970, OA238_c28100